One subsystem of Tepidimicrobiaceae_MAG_09_testmultiplegenomes (TheMEMOLab/SalmonMicrobialGenomeAtlas_SMGA), a genome-scale metabolic model of an organism or community that the file does not name: 3 reactions and 5 genes.
The model file names no subsystems; reactions are grouped by the subsystem or pathway that their identifiers have in BiGG, VMH, KEGG or MetaCyc, so a group may be only a fragment of its pathway.

1. 7 8 dihydropteroate L glutamate ligase ADP forming, EC 6.3.2.12, 6.3.2.17
   ATP + L-Glutamate + Dihydropteroate => H+ + ADP + Phosphate + 7,8-Dihydrofolate  (cytosol)
   Genes: Tepidimicrobiaceae_MAG_09__testmultiplegenomes.RAST.CDS.872 and Tepidimicrobiaceae_MAG_09__testmultiplegenomes.RAST.CDS.872

2. 2 5 Diaminopyrimidine nucleoside triphosphate mutase, EC 3.5.4.16
   2,5-Diaminopyrimidine nucleoside triphosphate <=> 2,5-Diamino-6-(5-triphosphoryl-3,4-trihydroxy-2-oxopentyl)- amino-4-oxopyrimidine  (cytosol)
   Genes: Tepidimicrobiaceae_MAG_09__testmultiplegenomes.RAST.CDS.1179 or Tepidimicrobiaceae_MAG_09__testmultiplegenomes.RAST.CDS.1603 or Tepidimicrobiaceae_MAG_09__testmultiplegenomes.RAST.CDS.1350

3. 2 Amino 4 hydroxy 6 erythro 1 2 3 trihydroxypropyl dihydropteridine triphosphate hydrolase, EC 3.5.4.16
   2,5-Diamino-6-(5-triphosphoryl-3,4-trihydroxy-2-oxopentyl)- amino-4-oxopyrimidine => H2O + 2-Amino-4-hydroxy-6-(erythro-1,2,3-trihydroxypropyl)dihydropteridine triphosphate  (cytosol)
   Genes: Tepidimicrobiaceae_MAG_09__testmultiplegenomes.RAST.CDS.1224

Genes: Tepidimicrobiaceae_MAG_09__testmultiplegenomes.RAST.CDS.872, Tepidimicrobiaceae_MAG_09__testmultiplegenomes.RAST.CDS.1224, Tepidimicrobiaceae_MAG_09__testmultiplegenomes.RAST.CDS.1179, Tepidimicrobiaceae_MAG_09__testmultiplegenomes.RAST.CDS.1603, Tepidimicrobiaceae_MAG_09__testmultiplegenomes.RAST.CDS.1350

Subsystem: Folate biosynthesis